KBase model GCF_001302585.1: Pantothenate and CoA biosynthesis
Organism: Kibdelosporangium phytohabitans
11 reactions and 16 genes.
The model file names no subsystems; reactions are grouped by the subsystem or pathway that their identifiers have in BiGG, VMH, KEGG or MetaCyc, so a group may be only a fragment of its pathway.

1. CoA:apo-[acyl-carrier-protein] pantetheinephosphotransferase, EC 2.7.8.-, 2.7.8.7
   CoA + apo-ACP <=> Adenosine 3-5-bisphosphate + ACP  (cytosol)
   Genes: AOZ06_RS29250

2. ATP:pantothenate 4'-phosphotransferase, EC 2.7.1.33
   ATP + PAN <=> ADP + H+ + 4-phosphopantothenate  (cytosol)
   Genes: AOZ06_RS02245 or AOZ06_RS00765

3. (R)-4'-Phosphopantothenate:L-cysteine ligase, EC 6.3.2.5
   CTP + L-Cysteine + 4-phosphopantothenate => PPi + CMP + 2 H+ + (R)-4'-Phosphopantothenoyl-L-cysteine  (cytosol)
   Genes: AOZ06_RS36665

4. N-[(R)-4'-Phosphopantothenoyl]-L-cysteine carboxy-lyase, EC 4.1.1.36
   H+ + (R)-4'-Phosphopantothenoyl-L-cysteine => CO2 + Phosphopantetheine  (cytosol)
   Genes: AOZ06_RS36665

5. ATP:pantetheine-4'-phosphate adenylyltransferase, EC 2.7.7.3
   ATP + Phosphopantetheine <=> PPi + Dephospho-CoA  (cytosol)
   Genes: AOZ06_RS45090 and AOZ06_RS25135

6. ATP:dephospho-CoA 3'-phosphotransferase, EC 2.7.1.24
   ATP + Dephospho-CoA => ADP + CoA + H+  (cytosol)
   Genes: AOZ06_RS21495 and AOZ06_RS41255

7. (R)-4'-Phosphopantothenate:L-cysteine ligase, EC 6.3.2.5, 6.3.2.51
   ATP + L-Cysteine + 4-phosphopantothenate => PPi + AMP + 2 H+ + (R)-4'-Phosphopantothenoyl-L-cysteine  (cytosol)
   Genes: AOZ06_RS36665

8. (R)-Pantoate:NADP+ 2-oxidoreductase, EC 1.1.1.169
   NADP + Pantoate <=> NADPH + H+ + 2-Dehydropantoate  (cytosol)
   Genes: AOZ06_RS45335 or (AOZ06_RS19280 and AOZ06_RS33795)

9. 5,10-Methylenetetrahydrofolate:3-methyl-2-oxobutanoate hydroxymethyltransferase, EC 2.1.2.11
   H2O + 3-Methyl-2-oxobutanoate + 5-10-Methylenetetrahydrofolate <=> Tetrahydrofolate + 2-Dehydropantoate  (cytosol)
   Genes: AOZ06_RS07515

10. 2,3-Dihydroxy-3-methylbutanoate:NADP+ oxidoreductase (isomerizing), EC 1.1.1.86
   NADPH + H+ + ALCTT <=> NADP + 2,3-Dihydroxy-isovalerate  (cytosol)
   Genes: AOZ06_RS45335

11. 2,3-Dihydroxy-3-methylbutanoate hydro-lyase, EC 4.2.1.9
   2,3-Dihydroxy-isovalerate => H2O + 3-Methyl-2-oxobutanoate  (cytosol)
   Genes: AOZ06_RS31565 and AOZ06_RS20530 and AOZ06_RS45355 and AOZ06_RS15630

Genes: AOZ06_RS36665, AOZ06_RS31565, AOZ06_RS20530, AOZ06_RS45355, AOZ06_RS15630, AOZ06_RS21495, AOZ06_RS41255, AOZ06_RS45090, AOZ06_RS25135, AOZ06_RS29250, AOZ06_RS02245, AOZ06_RS00765, AOZ06_RS45335, AOZ06_RS19280, AOZ06_RS33795, AOZ06_RS07515